Unassigned in Bacteroides vulgatus ERR2221273
Subsystem of AGORA2 Bacteroides vulgatus ERR2221273, a genome-scale metabolic model of Bacteroides vulgatus ERR2221273, version 2.01. It holds 4 reactions and 8 genes.

1. Oxaloacetate Decarboxylase, EC 1.1.1.38, 1.1.1.40, 4.1.1.-, 4.1.1.3
   H+ + Oxaloacetate => CO2 + Pyruvate  (cytosol)
   Genes: ERR2221273.contigs.RAST.CDS.1537 or (ERR2221273.contigs.RAST.CDS.3472 or ERR2221273.contigs.RAST.CDS.1538) or (ERR2221273.contigs.RAST.CDS.1539 or ERR2221273.contigs.RAST.CDS.1300)

2. ATP:(R)-Glycerate 3-Phosphotransferase Ec:2.7.1.31
   ATP + D-glycerate => 3-Phospho-D-glycerate + ADP + H+  (cytosol)
   Genes: ERR2221273.contigs.RAST.CDS.238 or ERR2221273.contigs.RAST.CDS.4309

3. Isocitrate:NADP+ Oxidoreductase (Decarboxylating) Ec:1.1.1.42
   Isocitrate + NADP+ <=> oxalatosuccinate(3-) + H+ + NADPH  (cytosol)
   Genes: ERR2221273.contigs.RAST.CDS.1518

4. Oxalosuccinate:NADP+ Oxidoreductase (Decarboxylating) Ec:1.1.1.42
   oxalatosuccinate(3-) + H+ => 2-Oxoglutarate + CO2  (cytosol)
   Genes: ERR2221273.contigs.RAST.CDS.1518